One subsystem of SRR9222464.asm1 (Gibbons-Lab/2021_microbiome_course_data), a genome-scale metabolic model of an organism or community that the file does not name: 5 reactions and 2 genes.
The model file names no subsystems; reactions are grouped by the subsystem or pathway that their identifiers have in BiGG, VMH, KEGG or MetaCyc, so a group may be only a fragment of its pathway.

1. Fatty acid  CoA ligase  hexadecanoate, EC 6.2.1.3
   ATP + CoA + Hexadecanoate (n-C16:0) -> AMP + Palmitoyl-CoA (n-C16:0CoA) + Diphosphate  (cytosol)
   Genes: k141_151_61 or k141_169_52

2. Fatty acid  CoA ligase  hexadecenoate
   ATP + CoA + Hexadecenoate (n-C16:1) -> AMP + Hexadecenoyl-CoA (n-C16:1CoA) + Diphosphate  (cytosol)
   Genes: k141_151_61 or k141_169_52

3. Fatty acid  CoA ligase  octadecanoate, EC 6.2.1.3
   ATP + CoA + Octadecanoate (n-C18:0) -> AMP + Diphosphate + Stearoyl-CoA (n-C18:0CoA)  (cytosol)
   Genes: k141_151_61 or k141_169_52

4. Fatty acid  CoA ligase  octadecenoate
   ATP + CoA + Octadecenoate (n-C18:1) -> AMP + Octadecenoyl-CoA (n-C18:1CoA) + Diphosphate  (cytosol)
   Genes: k141_151_61 or k141_169_52

5. Fatty-acid--CoA ligase (octanoate), EC 6.2.1.3
   ATP + CoA + Octanoate (n-C8:0) -> AMP + Octanoyl-CoA (n-C8:0CoA) + Diphosphate  (cytosol)
   Genes: k141_151_61 or k141_169_52

Subsystem: Fatty acid activation